One subsystem of AGORA2 Salmonella enterica subsp enterica serovar 4512i str CVM23701, a genome-scale metabolic model of Salmonella enterica subsp enterica serovar 4512i str CVM23701, version 2.01: 8 reactions and 2 genes.

- 5-Aminosalicylic Acid (Mesalamine) + Acetyl-CoA -> N-Acetyl-5-Aminosalicylic Acid + CoA in the cytosol. 5-aminosalicylic acid acetylation, encoded by 440534.5.2782_48.peg.
- Chloramphenicol [periplasm] + H+ [cytosol] + NADPH [cytosol] <-> H2O [cytosol] + NADP+ [cytosol] + Nitrosochloramphenicol [periplasm]. Chloramphenicol Microbiota nitroreduction, periplasmatic, no gene assigned.
- Clonazepam [periplasm] + 3 H+ [cytosol] + 3 NADPH [cytosol] <-> 7-Aminoclonazepam [periplasm] + 2 H2O [cytosol] + 3 NADP+ [cytosol]. Clonazepam Microbiota nitroreduction, periplasmatic, no gene assigned.
- 5-Fluorocytosine + H2O + H+ -> 5-Fluorouracil + Ammonium in the cytosol. Cytosine Deaminase (5-Fluorocytosine), encoded by 440534.5.4207.peg.
- ATP [cytosol] + H2O [cytosol] + potassium [periplasm] -> ADP [cytosol] + H+ [periplasm] + potassium [cytosol] + phosphate [cytosol]. H+/K+ Gastric/Non-Gastric P-ATPase And ABC ATPase, periplasmatic (EC 3.6.3.10, 3.6.3.12), no gene assigned.
- Acetyl-CoA + Isoniazid <-> N-Acetylisoniazid + CoA in the cytosol. 5-aminosalicylic acid acetylation, encoded by 440534.5.2782_48.peg.
- 3 H+ [periplasm] + 3 NADPH [cytosol] + Nitrazepam, Benzalin, Neozepam [periplasm] <-> 7-Amino Nitrozepam [periplasm] + 2 H2O [periplasm] + 3 NADP+ [cytosol]. Nitrazepam Microbiota nitroreduction, periplasmatic, no gene assigned.
- 2 H+ [periplasm] + NADH [cytosol] + NADP+ [cytosol] -> 2 H+ [cytosol] + NAD+ [cytosol] + NADPH [cytosol]. NAD(P) transhydrogenase, periplasmatic (EC 1.6.1.1), no gene assigned.

Genes: 440534.5.2782_48.peg, 440534.5.4207.peg

Subsystem: Drug metabolism